new_model_v3 (LewisLabUCSD/celegans_reconciliation): molybdenum cofactor biosynthesis
Organism: an organism or community that the file does not name
9 reactions and 5 genes.

1. cyclic pyranopterin monophosphate synthase, EC 4.1.99.18
   GTP -> Diphosphate + cyclic pyranopterin monophosphate  (mitochondrion)
   Genes: F49E2.1
   Note: proteins: MONOMER909-399

2. molybdopterin adenylyltransferase, EC 2.7.7.75
   2 H+ + ATP + molybdopterin -> adenylyl-molybdopterin + Diphosphate  (nucleus)
   Genes: T06H11.4
   Note: proteins: T06H11.4

3. molybdopterin molybdotransferase, EC 2.10.1.1
   adenylyl-molybdopterin + Molybdate -> molybdenum cofactor + H2O + AMP  (nucleus)
   Genes: T06H11.4
   Note: proteins: T06H11.4

4. molybdopterin-synthase adenylyltransferase, EC 2.7.7.80
   ATP + small subunit of molybdopterin synthase -> Diphosphate + carboxy-adenylated small subunit of molybdopterin synthase  (nucleus)
   Genes: F42G8.6
   Note: proteins: F42G8.6

5. molybdopterin adenylyltransferase, EC 2.7.7.75
   ATP + 2 H+ + molybdopterin -> Diphosphate + Adenylated molybdopterin  (cytosol)
   Genes: T06H11.4
   Note: proteins: T06H11.4

6. molybdopterin molybdotransferase, EC 2.10.1.1
   Molybdate + Adenylated molybdopterin -> AMP + H2O + molybdenum cofactor  (cytosol)
   Genes: T06H11.4
   Note: proteins: T06H11.4

7. molybdopterin synthase, EC 2.8.1.12
   H2O + cyclic pyranopterin monophosphate + 2 thiocarboxylated small subunit of molybdopterin synthase -> molybdopterin + 2 small subunit of molybdopterin synthase  (cytosol)
   Genes: K10D2.7 and T27A3.6
   Note: proteins: K10D2.7, T27A3.6

8. molybdopterin-synthase adenylyltransferase, EC 2.7.7.80
   ATP + small subunit of molybdopterin synthase -> Diphosphate + carboxy-adenylated small subunit of molybdopterin synthase  (cytosol)
   Genes: F42G8.6
   Note: proteins: F42G8.6

9. molybdopterin synthase sulfurtransferase, EC 2.8.1.11
   [L-cysteine desulfurase]-S-sulfanyl-L-cysteine + carboxy-adenylated small subunit of molybdopterin synthase -> AMP + L-cysteine desulfurase + thiocarboxylated small subunit of molybdopterin synthase  (cytosol)

Genes: F49E2.1, T06H11.4, K10D2.7, T27A3.6, F42G8.6